Tyrosine, Tryptophan, and Phenylalanine Metabolism in an organism or community that the file does not name
Subsystem of P3_A11 (Mvgnu/glyclact), a genome-scale metabolic model of an organism or community that the file does not name. It holds 22 reactions and 27 genes.
The model file names no subsystems; reactions are grouped by the subsystem or pathway that their identifiers have in BiGG, VMH, KEGG or MetaCyc, so a group may be only a fragment of its pathway.

reaction | equation | compartment | EC | gene rule | PMID
AMID2: Amidase | H2O + 2 Phenylacetamide → Ammonium + Phenylacetic acid | cytosol | 3.5.1.11, 3.5.1.4 | BMIGEFGA_00101 | -
DDPA: 3-deoxy-D-arabino-heptulosonate 7-phosphate synthetase | D-Erythrose 4-phosphate + H2O + Phosphoenolpyruvate → 2-Dehydro-3-deoxy-D-arabino-heptonate 7-phosphate + Phosphate | cytosol | 2.5.1.54 | BMIGEFGA_01223 or BMIGEFGA_01695 or BMIGEFGA_03833 | -
DHQS: 3-dehydroquinate synthase | 2-Dehydro-3-deoxy-D-arabino-heptonate 7-phosphate → 3-Dehydroquinate + Phosphate | cytosol | 4.2.3.4 | BMIGEFGA_03310 | -
DHQTi: 3-dehydroquinate dehydratase, irreversible | 3-Dehydroquinate → 3-Dehydroshikimate + H2O | cytosol | 4.2.1.10 | BMIGEFGA_01196 or BMIGEFGA_02533 or BMIGEFGA_03823 | -
SHK3Dr: Shikimate dehydrogenase | 3-Dehydroshikimate + H+ + Nicotinamide adenine dinucleotide phosphate - reduced ⇌ Nicotinamide adenine dinucleotide phosphate + Shikimate | cytosol | 1.1.1.25, 1.1.1.282 | BMIGEFGA_04204 | -
SHKK: Shikimate kinase | ATP + Shikimate → ADP + H+ + Shikimate 5-phosphate | cytosol | 2.7.1.71 | BMIGEFGA_02924 or BMIGEFGA_03311 | -
PSCVT: 3-phosphoshikimate 1-carboxyvinyltransferase | Phosphoenolpyruvate + Shikimate 5-phosphate ⇌ 5-O-(1-Carboxyvinyl)-3-phosphoshikimate + Phosphate | cytosol | 2.5.1.19 | BMIGEFGA_01399 | -
CHORS: Chorismate synthase | 5-O-(1-Carboxyvinyl)-3-phosphoshikimate → Chorismate + Phosphate | cytosol | 4.2.3.5 | BMIGEFGA_00604 | -
ANS: Anthranilate synthase | Chorismate + L-Glutamine → Anthranilate + L-Glutamate + H+ + Pyruvate | cytosol | 4.1.3.27 | BMIGEFGA_01270 or (BMIGEFGA_02198 and BMIGEFGA_02199) | -
ANPRT: Anthranilate phosphoribosyltransferase | Anthranilate + 5-Phospho-alpha-D-ribose 1-diphosphate → Diphosphate + N-(5-Phospho-D-ribosyl)anthranilate | cytosol | 2.4.2.18 | BMIGEFGA_01270 or BMIGEFGA_02199 | -
PRAIi: Phosphoribosylanthranilate isomerase (irreversible) | N-(5-Phospho-D-ribosyl)anthranilate → 1-(2-Carboxyphenylamino)-1-deoxy-D-ribulose 5-phosphate | cytosol | 5.3.1.24 | BMIGEFGA_02200 | -
IGPS: Indole-3-glycerol-phosphate synthase | 1-(2-Carboxyphenylamino)-1-deoxy-D-ribulose 5-phosphate + H+ → C'-(3-Indolyl)-glycerol 3-phosphate + CO2 + H2O | cytosol | 4.1.1.48 | BMIGEFGA_02200 | -
TRPS1: Tryptophan synthase (indoleglycerol phosphate) | C'-(3-Indolyl)-glycerol 3-phosphate + L-Serine → Glyceraldehyde 3-phosphate + H2O + L-Tryptophan | cytosol | 4.2.1.20 | BMIGEFGA_02201 or (BMIGEFGA_02201 and BMIGEFGA_02202) | -
TRPS3: Tryptophan synthase (indoleglycerol phosphate) | C'-(3-Indolyl)-glycerol 3-phosphate → Glyceraldehyde 3-phosphate + Indole | cytosol | 4.1.2.8, 4.2.1.20 | BMIGEFGA_02201 or (BMIGEFGA_02201 and BMIGEFGA_02202) | -
TRPS2: Tryptophan synthase (indole) | Indole + L-Serine → H2O + L-Tryptophan | cytosol | 4.2.1.122, 4.2.1.20 | BMIGEFGA_02201 or (BMIGEFGA_02201 and BMIGEFGA_02202) | -
PHETA1: Phenylalanine transaminase | 2-Oxoglutarate + L-Phenylalanine ⇌ L-Glutamate + Phenylpyruvate | cytosol | 2.6.1.1, 2.6.1.5, 2.6.1.57, 2.6.1.9 | BMIGEFGA_01419 or BMIGEFGA_02685 or BMIGEFGA_03638 or BMIGEFGA_03932 | -
TYRTA: Tyrosine transaminase | 2-Oxoglutarate + L-Tyrosine ⇌ 3-(4-Hydroxyphenyl)pyruvate + L-Glutamate | cytosol | 2.6.1.1, 2.6.1.5, 2.6.1.57, 2.6.1.9 | BMIGEFGA_01419 or BMIGEFGA_02685 or BMIGEFGA_03638 or BMIGEFGA_03932 | -
CHORM: Chorismate mutase | Chorismate → Prephenate | cytosol | 5.4.99.5 | BMIGEFGA_03830 or BMIGEFGA_03832 | -
PPND: Prephenate dehydrogenase | Nicotinamide adenine dinucleotide + Prephenate → 3-(4-Hydroxyphenyl)pyruvate + CO2 + Nicotinamide adenine dinucleotide - reduced | cytosol | 1.3.1.12 | BMIGEFGA_03832 | -
PPNDH: Prephenate dehydratase | H+ + Prephenate → CO2 + H2O + Phenylpyruvate | cytosol | 4.2.1.51, 4.2.1.91 | BMIGEFGA_03830 | -
INDPYRD: Indole 3 pyruvate decarboxylase | H+ + Indolepyruvate ⇌ CO2 + Indole 3 acetaldehyde | cytosol | 4.1.1.43, 4.1.1.74 | BMIGEFGA_00622 | -
TYRPpp: Phospho-L-tyrosine phosphatase (periplasmic) | H2O + Phosphotyrosine → Phosphate + L-Tyrosine | periplasm | - | BMIGEFGA_03639 | -